One subsystem of BO (cumbof/muODE), a genome-scale metabolic model of an organism or community that the file does not name: 14 reactions and 10 genes.

1. (S)-malate:NAD+ oxidoreductase, EC 1.1.1.37
   NAD + L-Malate ⇌ H+ + NADH + Oxaloacetate  (cytosol)
   Genes: CP012938_1_3951

2. (S)-Malate:CoA ligase (ADP-forming), EC 6.2.1.9
   ATP + CoA + L-Malate → ADP + Phosphate + Malyl-CoA  (cytosol)
   Genes: CP012938_1_818 and CP012938_1_819

3. D-Glycerate:NAD+ 2-oxidoreductase, EC 1.1.1.81
   NAD + Glycerate ⇌ H+ + NADH + Hydroxypyruvate  (cytosol)
   Genes: CP012938_1_453

4. D-Glycerate:NADP+ 2-oxidoreductase, EC 1.1.1.81
   NADP + Glycerate ⇌ H+ + NADPH + Hydroxypyruvate  (cytosol)
   Genes: CP012938_1_453

5. 3-phospho-D-glycerate 1,2-phosphomutase, EC 5.4.2.11
   H+ + 1,3-Bisphospho-D-glycerate → DPG  (cytosol)
   Genes: CP012938_1_1684

6. 2,3-bisphospho-D-glycerate 2-phosphohydrolase, EC 5.4.2.11
   H2O + DPG → 2 H+ + Phosphate + 3-Phosphoglycerate  (cytosol)
   Genes: CP012938_1_1684

7. 2-Phospho-D-glycerate 2,3-phosphomutase, EC 5.4.2.12
   2-Phospho-D-glycerate ⇌ 3-Phosphoglycerate  (cytosol)
   Genes: CP012938_1_1684 or CP012938_1_2341 or CP012938_1_3493

8. 3-(3,5-Diiodo-4-hydroxyphenyl)lactate:NAD+ oxidoreductase, EC 1.1.1.37
   NAD + 3-(3,5-Diiodo-4-hydroxyphenyl)lactate ⇌ H+ + NADH + 3,5-Diiodo-4-hydroxyphenylpyruvate  (cytosol)
   Genes: CP012938_1_3951

9. 3-Phospho-D-erythronate hydro-lyase, EC 4.2.1.11
   3-Phospho-D-erythronate ⇌ H2O + Phosphoenol-4-deoxy-3-tetrulosonate  (cytosol)
   Genes: CP012938_1_4687

10. ATP:(R)-glycerate 2-phosphotransferase, EC 2.7.1.165
   ATP + Glycerate → H+ + ADP + 2-Phospho-D-glycerate  (cytosol)
   Genes: CP012938_1_2820

11. 2-phospho-D-glycerate hydro-lyase (phosphoenolpyruvate-forming), EC 4.2.1.11
   2-Phospho-D-glycerate ⇌ H2O + Phosphoenolpyruvate  (cytosol)
   Genes: CP012938_1_4687

12. 5,10-Methylenetetrahydrofolate:glycine hydroxymethyltransferase, EC 2.1.2.1
   H2O + Glycine + 5-10-Methylenetetrahydrofolate ⇌ L-Serine + Tetrahydrofolate  (cytosol)
   Genes: CP012938_1_893

13. 5,10-methylenetetrahydromethanopterin:glycine hydroxymethyltransferase, EC 2.1.2.1
   L-Serine + H4MPT → H2O + Glycine + 5,10-Methylenetetrahydromethanopterin  (cytosol)
   Genes: CP012938_1_893 Closed in the default model.

14. formaldehyde thf binding
   Formaldehyde + Tetrahydrofolate → H2O + 5-10-Methylenetetrahydrofolate  (cytosol)

Genes: CP012938_1_3951, CP012938_1_4687, CP012938_1_893, CP012938_1_818, CP012938_1_819, CP012938_1_453, CP012938_1_1684, CP012938_1_2341, CP012938_1_3493, CP012938_1_2820

Subsystem: formaldehyde assimilation I (serine pathway)